Lactobacillus plantarum strain RI-514 (Tjmoutinho/Lactobacillus): Peptidoglycan biosynthesis
Organism: Lactiplantibacillus plantarum
7 reactions and 5 genes.
The model file names no subsystems; reactions are grouped by the subsystem or pathway that their identifiers have in BiGG, VMH, KEGG or MetaCyc, so a group may be only a fragment of its pathway.

reaction | equation | compartment | EC | gene rule | PMID
UDP-N-acetylmuramoyl-L-alanyl-D-glutamate:L-lysine gamma-ligase (ADP-forming) | ATP + L-Lysine + UDP-N-acetylmuramoyl-L-alanyl-D-glutamate <=> ADP + Phosphate + H+ + UDP-N-acetylmuramoyl-L-alanyl-D-glutamyl-L-lysine | cytosol | 6.3.2.7 | 1590_._383_._peg_._2098 | -
Undecaprenyl-diphosphate phosphohydrolase | H2O + Bactoprenyl diphosphate => Phosphate + 2 H+ + Undecaprenylphosphate | cytosol | 3.6.1.27 | 1590_._383_._peg_._2345 | -
UDPMurAc(oyl-L-Ala-D-gamma-Glu-L-Lys-D-Ala-D-Ala):undecaprenyl-phosphate phospho-N-acetylmuramoyl-pentapeptide-transferase | Undecaprenylphosphate + UDPMurAc(oyl-L-Ala-D-gamma-Glu-L-Lys-D-Ala-D-Ala) <=> UMP + MurAc(oyl-L-Ala-D-gamma-Glu-L-Lys-D-Ala-D-Ala)-diphospho- undecaprenol | cytosol | 2.7.8.13 | 1590_._383_._peg_._1059 | -
UDP-N-acetylmuramoyl-L-alanyl-gamma-D-glutamyl-meso-2,6-diaminopimeloyl-D-alanyl-D-alanine:undecaprenyl-phosphate phospho-N-acetylmuramoyl-pentapeptide-transferase | Undecaprenylphosphate + UDP-N-acetylmuramoyl-L-alanyl-D-glutamyl-6-carboxy-L-lysyl-D-alanyl- D-alanine <=> UMP + Undecaprenyl-diphospho-N-acetylmuramoyl-L-alanyl-D-glutamyl-meso-2-6-diaminopimeloyl-D-alanyl-D-alanine | cytosol | 2.7.8.13 | 1590_._383_._peg_._1059 | -
UDP-N-acetyl-D-glucosamine:undecaprenyl-diphospho-N-acetylmuramoyl-L-alanyl-gamma-D-glutamyl-meso-2,6-diaminopimeloyl-D-alanyl-D-alanine 4-beta-N-acetylglucosaminlytransferase | UDP-N-acetylglucosamine + Undecaprenyl-diphospho-N-acetylmuramoyl-L-alanyl-D-glutamyl-meso-2-6-diaminopimeloyl-D-alanyl-D-alanine <=> UDP + Undecaprenyl-diphospho-N-acetylmuramoyl--N-acetylglucosamine-L-ala-D-glu-meso-2-6-diaminopimeloyl-D-ala-D-ala | cytosol | 2.4.1.227 | 1590_._383_._peg_._1061 | -
UDP-N-acetyl-D-glucosamine:N-acetyl-alpha-D-muramyl(oyl-L-Ala-gamma-D-Glu-L-Lys-D-Ala-D-Ala)-diphosphoundecaprenol 4-beta-N-acetylglucosaminlytransferase | UDP-N-acetylglucosamine + MurAc(oyl-L-Ala-D-gamma-Glu-L-Lys-D-Ala-D-Ala)-diphospho- undecaprenol <=> UDP + Undecaprenyl-diphospho-N-acetylmuramoyl-(N-acetylglucosamine)-L-alanyl-gamma-D-glutamyl-L-lysyl-D-alanyl-D-alanine | cytosol | 2.4.1.227 | 1590_._383_._peg_._1061 | -
Undecaprenyl-diphospho-N-acetylmuramoyl-(N-acetylglucosamine)-L-alanyl-gamma-D-glutamyl-L-lysyl-D-alanyl-D-alanine:ammonia ligase (ADP-forming) | ATP + NH3 + Undecaprenyl-diphospho-N-acetylmuramoyl-(N-acetylglucosamine)-L-alanyl-gamma-D-glutamyl-L-lysyl-D-alanyl-D-alanine => ADP + Phosphate + H+ + Undecaprenyl-diphospho-N-acetylmuramoyl-(N-acetylglucosamine)-L-alanyl-D-isoglutaminyl-L-lysyl-D-alanyl-D-alanine | cytosol | 6.3.5.- | 1590_._383_._peg_._2087 | -

Genes: 1590_._383_._peg_._1061, 1590_._383_._peg_._1059, 1590_._383_._peg_._2098, 1590_._383_._peg_._2087, 1590_._383_._peg_._2345